Path2Models BMID000000142669: Terpenoid backbone biosynthesis
Organism: Chamaesiphon minutus PCC 6605
18 reactions and 12 genes.
The model assigns no subsystems; reactions are grouped by the KEGG pathway of their KEGG reaction, so a group may be only a fragment of its pathway. Arrows are two-way because the pipeline did not curate directions.

1. 1-Deoxy-D-xylulose-5-phosphate pyruvate-lyase (carboxylating), EC 2.2.1.7
   H(+) + pyruvate + D-glyceraldehyde 3-phosphate ⇌ CO(2) + 1-deoxy-D-xylulose 5-phosphate(2-)  (intracellular)
   Genes: Cha6605_0079

2. 1-Deoxy-D-xylulose-5-phosphate isomeroreductase, EC 1.1.1.267
   H(+) + NADPH + 1-deoxy-D-xylulose 5-phosphate(2-) ⇌ 2-C-methyl-D-erythritol 4-phosphate(2-) + NADP(+)  (intracellular)
   Genes: Cha6605_3598

3. CTP: 2-C-Methyl-D-erythritol 4-phosphate cytidylyltransferase, EC 2.7.7.60
   H(+) + diphosphate(3-) + 4-CDP-2-C-methyl-D-erythritol(2-) ⇌ H(+) + 2-C-methyl-D-erythritol 4-phosphate(2-) + CTP(3-)  (intracellular)
   Genes: Cha6605_5519

4. dimethyallyl diphosphate:NADP+ oxidoreductase, EC 1.17.1.2
   Dimethylallyl diphosphate + H2O + NADP(+) ⇌ H(+) + NADPH + 1-hydroxy-2-methyl-2-(E)-butenyl 4-diphosphate  (intracellular)
   Genes: Cha6605_4953

5. (E)-4-hydroxy-3-methylbut-2-en-1-yl-diphosphate:oxidized ferredoxin oxidoreductase (hydrating), EC 1.17.7.1
   H(+) + 2-C-methyl-D-erythritol 2,4-cyclic diphosphate(2-) + 2 reduced ferredoxin ⇌ 2 oxidized ferredoxin + H2O + 1-hydroxy-2-methyl-2-(E)-butenyl 4-diphosphate  (intracellular)
   Genes: Cha6605_3774

6. R08210, EC 1.17.1.2
   Dimethylallyl diphosphate + H2O + NAD(+) ⇌ H(+) + NADH(2-) + 1-hydroxy-2-methyl-2-(E)-butenyl 4-diphosphate  (intracellular)
   Genes: Cha6605_4953

7. isopentenyl-diphosphate:NAD(P)+ oxidoreductase, EC 1.17.1.2
   H2O + NADP(+) + Isopentenyl diphosphate ⇌ H(+) + NADPH + 1-hydroxy-2-methyl-2-(E)-butenyl 4-diphosphate  (intracellular)
   Genes: Cha6605_4953

8. isopentenyl-diphosphate:NAD+ oxidoreductase, EC 1.17.1.2
   H2O + NAD(+) + Isopentenyl diphosphate ⇌ H(+) + NADH(2-) + 1-hydroxy-2-methyl-2-(E)-butenyl 4-diphosphate  (intracellular)
   Genes: Cha6605_4953

9. geranylgeranyl reductase, EC 1.3.1.83
   H(+) + Geranylgeranyl diphosphate + 3 NADPH ⇌ 3 NADP(+) + Phytyl diphosphate  (intracellular)
   Genes: Cha6605_5468

10. ATP:4-(Cytidine 5'-diphospho)-2-C-methyl-D-erythritol 2-phosphotransferase, EC 2.7.1.148
   H(+) + 4-CDP-2-C-methyl-D-erythritol 2-phosphate + ADP ⇌ 4-CDP-2-C-methyl-D-erythritol(2-) + ATP  (intracellular)
   Genes: Cha6605_3943

11. 2-Phospho-4-(cytidine 5'-diphospho)-2-C-methyl-D-erythritol CMP-lyase (cyclizing), EC 4.6.1.12
   4-CDP-2-C-methyl-D-erythritol 2-phosphate ⇌ 2-C-methyl-D-erythritol 2,4-cyclic diphosphate(2-) + CMP  (intracellular)
   Genes: Cha6605_0450

12. Isopentenyl-diphosphate delta3-delta2-isomerase, EC 5.3.3.2
   Dimethylallyl diphosphate ⇌ Isopentenyl diphosphate  (intracellular)
   Genes: Cha6605_4225

13. GPPSYN-RXN, EC 2.5.1.1, 2.5.1.10, 2.5.1.29
   Dimethylallyl diphosphate + Isopentenyl diphosphate ⇌ Geranyl diphosphate + diphosphate(3-)  (intracellular)
   Genes: Cha6605_2645

14. Geranyl-diphosphate:isopentenyl-diphosphate geranyltrans-transferase, EC 2.5.1.1, 2.5.1.10, 2.5.1.29
   Geranyl diphosphate + Isopentenyl diphosphate ⇌ diphosphate(3-) + Farnesyl diphosphate  (intracellular)
   Genes: Cha6605_2645

15. (2E,6E)-farnesyl-diphosphate:isopentenyl-diphosphate cistransferase (adding 8 isopentenyl units), EC 2.5.1.31
   Farnesyl diphosphate + 8 Isopentenyl diphosphate ⇌ 8 diphosphate(3-) + Undecaprenyl diphosphate  (intracellular)
   Genes: Cha6605_5715

16. trans,trans-Farnesyl-diphosphate:isopentenyl-diphosphate farnesyltranstransferase, EC 2.5.1.29
   Farnesyl diphosphate + Isopentenyl diphosphate ⇌ diphosphate(3-) + Geranylgeranyl diphosphate  (intracellular)
   Genes: Cha6605_2645

17. geranylgeranyl-diphosphate:isopentenyl-diphosphate transtransferase (adding 5 isopentenyl units), EC 2.5.1.85
   H(+) + Geranylgeranyl diphosphate + 5 Isopentenyl diphosphate ⇌ 5 diphosphate(3-) + Solanesyl diphosphate  (intracellular)
   Genes: Cha6605_4130

18. geranyl-diphosphate:isopentenyl-diphosphate transtransferase (adding 7 isopentenyl units), EC 2.5.1.84
   H(+) + Geranyl diphosphate + 7 Isopentenyl diphosphate ⇌ 7 diphosphate(3-) + Solanesyl diphosphate  (intracellular)
   Genes: Cha6605_4130